# Biosynthesis of amino acids - Arthrobacter sp. U41
KEGG pathway aru01230
Organism: Arthrobacter sp. U41 (Prokaryotes > Bacteria > Actinomycetota > Arthrobacter)
The steps and any description are KEGG's general ones. This genome's genes are matched to them by orthology.
Class: Pathway map

## Valine/isoleucine biosynthesis, pyruvate => valine / 2-oxobutanoate => isoleucine (module M00019, complete in this genome)
(1) Pyruvate => (S)-2-Acetolactate. (S)-2-Acetolactate + CO2 <=> 2 Pyruvate (R00226, EC 2.2.1.6). Catalysed by acetolactate synthase I/II/III large subunit: ASPU41_09770, ASPU41_10310, ASPU41_18580; acetolactate synthase I/III small subunit: ASPU41_18575.
(2) (S)-2-Acetolactate <=> 3-Hydroxy-3-methyl-2-oxobutanoic acid (R05071, EC 1.1.1.86). Catalysed by ketol-acid reductoisomerase: ASPU41_18570.
(3) 3-Hydroxy-3-methyl-2-oxobutanoic acid => (R)-2,3-Dihydroxy-3-methylbutanoate. (R)-2,3-Dihydroxy-3-methylbutanoate + NADP+ <=> 3-Hydroxy-3-methyl-2-oxobutanoic acid + NADPH + H+ (R04440, EC 1.1.1.86). Catalysed by ketol-acid reductoisomerase: ASPU41_18570.
Alternative to steps 2-3: (S)-2-Acetolactate => (R)-2,3-Dihydroxy-3-methylbutanoate. (R)-2,3-Dihydroxy-3-methylbutanoate + NADP+ <=> (S)-2-Acetolactate + NADPH + H+ (R04439, EC 1.1.1.86). Catalysed by ketol-acid reductoisomerase: ASPU41_18570.
(4) (R)-2,3-Dihydroxy-3-methylbutanoate => 3-Methyl-2-oxobutanoic acid. (R)-2,3-Dihydroxy-3-methylbutanoate <=> 3-Methyl-2-oxobutanoic acid + H2O (R04441, EC 4.2.1.9). Catalysed by dihydroxy-acid dehydratase: ASPU41_18585, ASPU41_20215, ASPU41_21055, ASPU41_21485.
(5) 3-Methyl-2-oxobutanoic acid <=> L-Valine. L-Valine + 2-Oxoglutarate <=> 3-Methyl-2-oxobutanoic acid + L-Glutamate (R01214, EC 2.6.1.42). Catalysed by branched-chain amino acid aminotransferase: ASPU41_18530.
(6) New starting compound: 2-Oxobutanoate => (S)-2-Aceto-2-hydroxybutanoate. Pyruvate + 2-Oxobutanoate <=> (S)-2-Aceto-2-hydroxybutanoate + CO2 (R08648, EC 2.2.1.6). Catalysed by acetolactate synthase I/II/III large subunit: ASPU41_09770, ASPU41_10310, ASPU41_18580; acetolactate synthase I/III small subunit: ASPU41_18575.
(7) (S)-2-Aceto-2-hydroxybutanoate <=> (R)-3-Hydroxy-3-methyl-2-oxopentanoate (R05069, EC 1.1.1.86). Catalysed by ketol-acid reductoisomerase: ASPU41_18570.
(8) (R)-3-Hydroxy-3-methyl-2-oxopentanoate => (R)-2,3-Dihydroxy-3-methylpentanoate. (R)-2,3-Dihydroxy-3-methylpentanoate + NADP+ <=> (R)-3-Hydroxy-3-methyl-2-oxopentanoate + NADPH + H+ (R05068, EC 1.1.1.86). Catalysed by ketol-acid reductoisomerase: ASPU41_18570.
(9) (R)-2,3-Dihydroxy-3-methylpentanoate => (S)-3-Methyl-2-oxopentanoic acid. (R)-2,3-Dihydroxy-3-methylpentanoate <=> (S)-3-Methyl-2-oxopentanoic acid + H2O (R05070, EC 4.2.1.9). Catalysed by dihydroxy-acid dehydratase: ASPU41_18585, ASPU41_20215, ASPU41_21055, ASPU41_21485.
(10) (S)-3-Methyl-2-oxopentanoic acid <=> L-Isoleucine. L-Isoleucine + 2-Oxoglutarate <=> (S)-3-Methyl-2-oxopentanoic acid + L-Glutamate (R02199, EC 2.6.1.42). Catalysed by branched-chain amino acid aminotransferase: ASPU41_18530.

## Lysine biosynthesis, succinyl-DAP pathway, aspartate => lysine (module M00016, complete in this genome)
(1) L-Aspartate => 4-Phospho-L-aspartate. ATP + L-Aspartate <=> ADP + 4-Phospho-L-aspartate (R00480, EC 2.7.2.4). Catalysed by aspartate kinase: ASPU41_08425.
(2) 4-Phospho-L-aspartate => L-Aspartate 4-semialdehyde. L-Aspartate 4-semialdehyde + Orthophosphate + NADP+ <=> 4-Phospho-L-aspartate + NADPH + H+ (R02291, EC 1.2.1.11). Catalysed by aspartate-semialdehyde dehydrogenase: ASPU41_01090.
(3) L-Aspartate 4-semialdehyde => (2S,4S)-4-Hydroxy-2,3,4,5-tetrahydrodipicolinate. L-Aspartate 4-semialdehyde + Pyruvate <=> (2S,4S)-4-Hydroxy-2,3,4,5-tetrahydrodipicolinate + H2O (R10147, EC 4.3.3.7). Catalysed by 4-hydroxy-tetrahydrodipicolinate synthase: ASPU41_03410, ASPU41_03700, ASPU41_12495.
(4) (2S,4S)-4-Hydroxy-2,3,4,5-tetrahydrodipicolinate => 2,3,4,5-Tetrahydrodipicolinate. 2,3,4,5-Tetrahydrodipicolinate + NAD+ + H2O <=> (2S,4S)-4-Hydroxy-2,3,4,5-tetrahydrodipicolinate + NADH + H+ (R04198, EC 1.17.1.8). Catalysed by 4-hydroxy-tetrahydrodipicolinate reductase: ASPU41_12470. Alternatively: 2,3,4,5-Tetrahydrodipicolinate + NADP+ + H2O <=> (2S,4S)-4-Hydroxy-2,3,4,5-tetrahydrodipicolinate + NADPH + H+ (R04199, EC 1.17.1.8). Catalysed by 4-hydroxy-tetrahydrodipicolinate reductase: ASPU41_12470.
(5) 2,3,4,5-Tetrahydrodipicolinate => N-Succinyl-2-L-amino-6-oxoheptanedioate. Succinyl-CoA + 2,3,4,5-Tetrahydrodipicolinate + H2O <=> CoA + N-Succinyl-2-L-amino-6-oxoheptanedioate (R04365, EC 2.3.1.117). Catalysed by 2,3,4,5-tetrahydropyridine-2,6-dicarboxylate N-succinyltransferase: ASPU41_00055.
(6) N-Succinyl-2-L-amino-6-oxoheptanedioate => N-Succinyl-LL-2,6-diaminoheptanedioate. N-Succinyl-LL-2,6-diaminoheptanedioate + 2-Oxoglutarate <=> N-Succinyl-2-L-amino-6-oxoheptanedioate + L-Glutamate (R04475, EC 2.6.1.17). Catalysed by acetylornithine/N-succinyldiaminopimelate aminotransferase: argD (ASPU41_12780); N-succinyldiaminopimelate aminotransferase: ASPU41_18385.
(7) N-Succinyl-LL-2,6-diaminoheptanedioate => LL-2,6-Diaminoheptanedioate. N-Succinyl-LL-2,6-diaminoheptanedioate + H2O <=> Succinate + LL-2,6-Diaminoheptanedioate (R02734, EC 3.5.1.18). Catalysed by succinyl-diaminopimelate desuccinylase: ASPU41_00050.
(8) LL-2,6-Diaminoheptanedioate <=> meso-2,6-Diaminoheptanedioate (R02735, EC 5.1.1.7). Catalysed by diaminopimelate epimerase: ASPU41_12555.
(9) meso-2,6-Diaminoheptanedioate => L-Lysine. meso-2,6-Diaminoheptanedioate <=> L-Lysine + CO2 (R00451, EC 4.1.1.20). Catalysed by diaminopimelate decarboxylase: ASPU41_19070.

## Histidine biosynthesis, PRPP => histidine (module M00026, complete in this genome)
(1) 5-Phospho-alpha-D-ribose 1-diphosphate => 1-(5-Phospho-D-ribosyl)-ATP. 1-(5-Phospho-D-ribosyl)-ATP + Diphosphate <=> ATP + 5-Phospho-alpha-D-ribose 1-diphosphate (R01071, EC 2.4.2.17). Catalysed by ATP phosphoribosyltransferase: ASPU41_13730.
(2) 1-(5-Phospho-D-ribosyl)-ATP => Phosphoribosyl-AMP. 1-(5-Phospho-D-ribosyl)-ATP + H2O <=> Phosphoribosyl-AMP + Diphosphate (R04035, EC 3.6.1.31). Catalysed by phosphoribosyl-ATP pyrophosphohydrolase: ASPU41_13725.
(3) Phosphoribosyl-AMP => 5-(5-Phospho-D-ribosylaminoformimino)-1-(5-phosphoribosyl)-imidazole-4-carboxamide. Phosphoribosyl-AMP + H2O <=> 5-(5-Phospho-D-ribosylaminoformimino)-1-(5-phosphoribosyl)-imidazole-4-carboxamide (R04037, EC 3.5.4.19). Catalysed by phosphoribosyl-AMP cyclohydrolase: ASPU41_13745.
(4) 5-(5-Phospho-D-ribosylaminoformimino)-1-(5-phosphoribosyl)-imidazole-4-carboxamide <=> N-(5'-Phospho-D-1'-ribulosylformimino)-5-amino-1-(5''-phospho-D-ribosyl)-4-imidazolecarboxamide (R04640, EC 5.3.1.16). Catalysed by phosphoribosyl isomerase A: ASPU41_12600.
(5) N-(5'-Phospho-D-1'-ribulosylformimino)-5-amino-1-(5''-phospho-D-ribosyl)-4-imidazolecarboxamide => D-erythro-1-(Imidazol-4-yl)glycerol 3-phosphate. N-(5'-Phospho-D-1'-ribulosylformimino)-5-amino-1-(5''-phospho-D-ribosyl)-4-imidazolecarboxamide + L-Glutamine <=> D-erythro-1-(Imidazol-4-yl)glycerol 3-phosphate + 1-(5'-Phosphoribosyl)-5-amino-4-imidazolecarboxamide + L-Glutamate (R04558, EC 4.3.2.10). Catalysed by imidazole glycerol-phosphate synthase subunit HisF: ASPU41_13735; imidazole glycerol-phosphate synthase subunit HisH: ASPU41_12595.
(6) D-erythro-1-(Imidazol-4-yl)glycerol 3-phosphate => 3-(Imidazol-4-yl)-2-oxopropyl phosphate. D-erythro-1-(Imidazol-4-yl)glycerol 3-phosphate <=> 3-(Imidazol-4-yl)-2-oxopropyl phosphate + H2O (R03457, EC 4.2.1.19). Catalysed by imidazoleglycerol-phosphate dehydratase: ASPU41_12590.
(7) 3-(Imidazol-4-yl)-2-oxopropyl phosphate => L-Histidinol phosphate. L-Histidinol phosphate + 2-Oxoglutarate <=> 3-(Imidazol-4-yl)-2-oxopropyl phosphate + L-Glutamate (R03243, EC 2.6.1.9). Catalysed by histidinol-phosphate aminotransferase: ASPU41_05125, ASPU41_10320, ASPU41_12585.
(8) L-Histidinol phosphate => L-Histidinol. L-Histidinol phosphate + H2O <=> L-Histidinol + Orthophosphate (R03013, EC 3.1.3.15). Catalysed by histidinol-phosphatase: ASPU41_19245, ASPU41_20495.
(9) L-Histidinol => L-Histidinal. L-Histidinol + NAD+ <=> L-Histidinal + NADH + H+ (R03012, EC 1.1.1.23). Catalysed by histidinol dehydrogenase: ASPU41_13235.
(10) L-Histidinal => L-Histidine. L-Histidinal + H2O + NAD+ <=> L-Histidine + NADH + H+ (R01163, EC 1.1.1.23). Catalysed by histidinol dehydrogenase: ASPU41_13235.

## Shikimate pathway, phosphoenolpyruvate + erythrose-4P => chorismate (module M00022, complete in this genome)
(1) Phosphoenolpyruvate + D-Erythrose 4-phosphate => 2-Dehydro-3-deoxy-D-arabino-heptonate 7-phosphate. Phosphoenolpyruvate + D-Erythrose 4-phosphate + H2O <=> 2-Dehydro-3-deoxy-D-arabino-heptonate 7-phosphate + Orthophosphate (R01826, EC 2.5.1.54). Catalysed by 3-deoxy-7-phosphoheptulonate synthase: ASPU41_02490, ASPU41_13080.
(2) 2-Dehydro-3-deoxy-D-arabino-heptonate 7-phosphate => 3-Dehydroquinate. 2-Dehydro-3-deoxy-D-arabino-heptonate 7-phosphate <=> 3-Dehydroquinate + Orthophosphate (R03083, EC 4.2.3.4). Catalysed by 3-dehydroquinate synthase: ASPU41_16950.
(3) 3-Dehydroquinate => 3-Dehydroshikimate. 3-Dehydroquinate <=> 3-Dehydroshikimate + H2O (R03084, EC 4.2.1.10). Catalysed by 3-dehydroquinate dehydratase II: ASPU41_02700.
(4) 3-Dehydroshikimate => Shikimate. Shikimate + NADP+ <=> 3-Dehydroshikimate + NADPH + H+ (R02413, EC 1.1.1.25). Catalysed by shikimate dehydrogenase: ASPU41_00460.
(5) Shikimate => Shikimate 3-phosphate. ATP + Shikimate <=> ADP + Shikimate 3-phosphate (R02412, EC 2.7.1.71). Catalysed by shikimate kinase: ASPU41_16955.
(6) Shikimate 3-phosphate => 5-O-(1-Carboxyvinyl)-3-phosphoshikimate. Phosphoenolpyruvate + Shikimate 3-phosphate <=> Orthophosphate + 5-O-(1-Carboxyvinyl)-3-phosphoshikimate (R03460, EC 2.5.1.19). Catalysed by 3-phosphoshikimate 1-carboxyvinyltransferase: ASPU41_19235.
(7) 5-O-(1-Carboxyvinyl)-3-phosphoshikimate => Chorismate. 5-O-(1-Carboxyvinyl)-3-phosphoshikimate <=> Chorismate + Orthophosphate (R01714, EC 4.2.3.5). Catalysed by chorismate synthase: ASPU41_16960.

## Glycolysis, core module involving three-carbon compounds (module M00002, complete in this genome)
(1) Glycerone phosphate <=> D-Glyceraldehyde 3-phosphate. D-Glyceraldehyde 3-phosphate <=> Glycerone phosphate (R01015, EC 5.3.1.1). Catalysed by triosephosphate isomerase (TIM): ASPU41_15495.
(2) D-Glyceraldehyde 3-phosphate <=> 3-Phospho-D-glyceroyl phosphate. D-Glyceraldehyde 3-phosphate + Orthophosphate + NAD+ <=> 3-Phospho-D-glyceroyl phosphate + NADH + H+ (R01061, EC 1.2.1.12, 1.2.1.59). Catalysed by glyceraldehyde 3-phosphate dehydrogenase (phosphorylating): ASPU41_06130, ASPU41_15485, ASPU41_17900; glyceraldehyde-3-phosphate dehydrogenase (NAD(P)+) (phosphorylating): ASPU41_16435. Alternatively: D-Glyceraldehyde 3-phosphate + Orthophosphate + NADP+ <=> 3-Phospho-D-glyceroyl phosphate + NADPH + H+ (R01063, EC 1.2.1.59). Catalysed by glyceraldehyde-3-phosphate dehydrogenase (NAD(P)+) (phosphorylating): ASPU41_16435.
(3) 3-Phospho-D-glyceroyl phosphate <=> 3-Phospho-D-glycerate. ATP + 3-Phospho-D-glycerate <=> ADP + 3-Phospho-D-glyceroyl phosphate (R01512, EC 2.7.2.3). Catalysed by phosphoglycerate kinase: pgk (ASPU41_15490).
(4) 3-Phospho-D-glycerate <=> 2-Phospho-D-glycerate. 2-Phospho-D-glycerate <=> 3-Phospho-D-glycerate (R01518, EC 5.4.2.11). Catalysed by 2,3-bisphosphoglycerate-dependent phosphoglycerate mutase: ASPU41_09140.
(5) 2-Phospho-D-glycerate <=> Phosphoenolpyruvate. 2-Phospho-D-glycerate <=> Phosphoenolpyruvate + H2O (R00658, EC 4.2.1.11). Catalysed by enolase 1/2/3: ASPU41_11045.
(6) Phosphoenolpyruvate => Pyruvate. ATP + Pyruvate <=> ADP + Phosphoenolpyruvate (R00200, EC 2.7.1.40). Catalysed by pyruvate kinase: ASPU41_13795.

## Threonine biosynthesis, aspartate => homoserine => threonine (module M00018, complete in this genome)
(1) L-Aspartate => 4-Phospho-L-aspartate. Reaction R00480 (ASPU41_08425), as in step 1 of module M00016.
(2) 4-Phospho-L-aspartate => L-Aspartate 4-semialdehyde. Reaction R02291 (ASPU41_01090), as in step 2 of module M00016.
(3) L-Aspartate 4-semialdehyde => L-Homoserine. L-Homoserine + NAD+ <=> L-Aspartate 4-semialdehyde + NADH + H+ (R01773, EC 1.1.1.3). Catalysed by homoserine dehydrogenase: ASPU41_19065. Alternatively: L-Homoserine + NADP+ <=> L-Aspartate 4-semialdehyde + NADPH + H+ (R01775, EC 1.1.1.3). Catalysed by homoserine dehydrogenase: ASPU41_19065.
(4) L-Homoserine => O-Phospho-L-homoserine. ATP + L-Homoserine <=> ADP + O-Phospho-L-homoserine (R01771, EC 2.7.1.39). Catalysed by homoserine kinase: ASPU41_19055; homoserine kinase type II: ASPU41_17370.
(5) O-Phospho-L-homoserine => L-Threonine. O-Phospho-L-homoserine + H2O <=> L-Threonine + Orthophosphate (R01466, EC 4.2.3.1). Catalysed by threonine synthase: ASPU41_19060.

## Ornithine biosynthesis, glutamate => ornithine (module M00028, complete in this genome)
(1) L-Glutamate => N-Acetyl-L-glutamate. Acetyl-CoA + L-Glutamate <=> CoA + N-Acetyl-L-glutamate (R00259, EC 2.3.1.1). Catalysed by amino-acid N-acetyltransferase: ASPU41_06950; glutamate N-acetyltransferase / amino-acid N-acetyltransferase: ASPU41_12770; N-acetylglutamate synthase: ASPU41_17065.
(2) N-Acetyl-L-glutamate => N-Acetyl-L-glutamate 5-phosphate. ATP + N-Acetyl-L-glutamate <=> ADP + N-Acetyl-L-glutamate 5-phosphate (R02649, EC 2.7.2.8). Catalysed by acetylglutamate kinase: ASPU41_12775.
(3) N-Acetyl-L-glutamate 5-phosphate => N-Acetyl-L-glutamate 5-semialdehyde. N-Acetyl-L-glutamate 5-semialdehyde + Orthophosphate + NADP+ <=> N-Acetyl-L-glutamate 5-phosphate + NADPH + H+ (R03443, EC 1.2.1.38). Catalysed by N-acetyl-gamma-glutamyl-phosphate reductase: ASPU41_12765.
(4) N-Acetyl-L-glutamate 5-semialdehyde => N-Acetylornithine. N-Acetylornithine + 2-Oxoglutarate <=> N-Acetyl-L-glutamate 5-semialdehyde + L-Glutamate (R02283, EC 2.6.1.11). Catalysed by acetylornithine/N-succinyldiaminopimelate aminotransferase: argD.
(5) N-Acetylornithine => L-Ornithine. N-Acetylornithine + L-Glutamate <=> L-Ornithine + N-Acetyl-L-glutamate (R02282, EC 2.3.1.35). Catalysed by glutamate N-acetyltransferase / amino-acid N-acetyltransferase: ASPU41_12770.

## Pentose phosphate pathway, non-oxidative phase, fructose-6P => ribose-5P (module M00007, complete in this genome)
(1) D-Fructose 6-phosphate + D-Glyceraldehyde 3-phosphate <=> D-Erythrose 4-phosphate + D-Xylulose 5-phosphate (R01067, EC 2.2.1.1). Catalysed by transketolase: ASPU41_04795, ASPU41_04800, ASPU41_06090, ASPU41_15535.
(2) D-Erythrose 4-phosphate + D-Fructose 6-phosphate <=> Sedoheptulose 7-phosphate + D-Glyceraldehyde 3-phosphate. Sedoheptulose 7-phosphate + D-Glyceraldehyde 3-phosphate <=> D-Erythrose 4-phosphate + D-Fructose 6-phosphate (R08575, EC 2.2.1.2). Catalysed by transaldolase: ASPU41_06095, ASPU41_15530.
(3) Sedoheptulose 7-phosphate + D-Glyceraldehyde 3-phosphate <=> D-Ribose 5-phosphate + D-Xylulose 5-phosphate (R01641, EC 2.2.1.1). Catalysed by transketolase: ASPU41_04795, ASPU41_04800, ASPU41_06090, ASPU41_15535.
(4) D-Xylulose 5-phosphate <=> D-Ribulose 5-phosphate. D-Ribulose 5-phosphate <=> D-Xylulose 5-phosphate (R01529, EC 5.1.3.1). Catalysed by ribulose-phosphate 3-epimerase: ASPU41_06100, ASPU41_13695.
(5) D-Ribulose 5-phosphate <=> D-Ribose 5-phosphate. D-Ribose 5-phosphate <=> D-Ribulose 5-phosphate (R01056, EC 5.3.1.6). Catalysed by ribose 5-phosphate isomerase B: ASPU41_04770, ASPU41_06105, ASPU41_17765.

## Formaldehyde assimilation, ribulose monophosphate pathway (module M00345, complete in this genome)
(1) D-Ribulose 5-phosphate + Formaldehyde <=> D-arabino-Hex-3-ulose 6-phosphate (R05338, EC 4.1.2.43). Catalysed by 3-hexulose-6-phosphate synthase: ASPU41_06005.
(2) D-arabino-Hex-3-ulose 6-phosphate <=> D-Fructose 6-phosphate (R05339, EC 5.3.1.27). Catalysed by 6-phospho-3-hexuloisomerase: ASPU41_06000.
(3) D-Fructose 6-phosphate <=> D-Fructose 1,6-bisphosphate. ATP + D-Fructose 6-phosphate <=> ADP + D-Fructose 1,6-bisphosphate (R00756, EC 2.7.1.11). Catalysed by 6-phosphofructokinase 2: ASPU41_17880; ATP-dependent phosphofructokinase / diphosphate-dependent phosphofructokinase: ASPU41_00990.
(4) D-Fructose 1,6-bisphosphate <=> D-Glyceraldehyde 3-phosphate. D-Fructose 1,6-bisphosphate <=> Glycerone phosphate + D-Glyceraldehyde 3-phosphate (R01068, EC 4.1.2.13). Catalysed by fructose-bisphosphate aldolase, class II: ASPU41_06110, ASPU41_08260.

## Serine biosynthesis, glycerate-3P => serine (module M00020, complete in this genome)
(1) 3-Phospho-D-glycerate <=> 3-Phosphonooxypyruvate. 3-Phospho-D-glycerate + NAD+ <=> 3-Phosphonooxypyruvate + NADH + H+ (R01513, EC 1.1.1.95). Catalysed by D-3-phosphoglycerate dehydrogenase / 2-oxoglutarate reductase: ASPU41_18565.
(2) 3-Phosphonooxypyruvate <=> O-Phospho-L-serine. O-Phospho-L-serine + 2-Oxoglutarate <=> 3-Phosphonooxypyruvate + L-Glutamate (R04173, EC 2.6.1.52). Catalysed by phosphoserine aminotransferase: ASPU41_09455.
(3) O-Phospho-L-serine => L-Serine. O-Phospho-L-serine + H2O <=> L-Serine + Orthophosphate (R00582, EC 3.1.3.3). Catalysed by phosphoserine phosphatase: ASPU41_15695.

## Citrate cycle, first carbon oxidation, oxaloacetate => 2-oxoglutarate (module M00010, complete in this genome)
(1) Oxaloacetate + Acetyl-CoA => Citrate. Citrate + CoA <=> Acetyl-CoA + H2O + Oxaloacetate (R00351, EC 2.3.3.1, 2.3.3.5). Catalysed by citrate synthase: ASPU41_00075; 2-methylcitrate synthase: ASPU41_12925.
(2) Citrate => Isocitrate. Citrate <=> cis-Aconitate + H2O (R01325, EC 4.2.1.3). Catalysed by aconitate hydratase: acnA (ASPU41_13505). Then: Isocitrate <=> cis-Aconitate + H2O (R01900, EC 4.2.1.3). Catalysed by aconitate hydratase: acnA. Alternatively: Citrate <=> Isocitrate (R01324, EC 4.2.1.3). Catalysed by aconitate hydratase: acnA.
(3) Isocitrate => 2-Oxoglutarate. Isocitrate + NADP+ <=> Oxalosuccinate + NADPH + H+ (R01899, EC 1.1.1.42). Catalysed by isocitrate dehydrogenase: ASPU41_10810. Then: Oxalosuccinate <=> 2-Oxoglutarate + CO2 (R00268, EC 1.1.1.42). Catalysed by isocitrate dehydrogenase: ASPU41_10810. Alternatively: Isocitrate + NADP+ <=> 2-Oxoglutarate + CO2 + NADPH + H+ (R00267, EC 1.1.1.42). Catalysed by isocitrate dehydrogenase: ASPU41_10810.

## Proline biosynthesis, glutamate => proline (module M00015, complete in this genome)
(1) L-Glutamate => L-Glutamyl 5-phosphate. ATP + L-Glutamate <=> ADP + L-Glutamyl 5-phosphate (R00239, EC 2.7.2.11). Catalysed by glutamate 5-kinase: ASPU41_17650.
(2) L-Glutamyl 5-phosphate => L-Glutamate 5-semialdehyde. L-Glutamate 5-semialdehyde + Orthophosphate + NADP+ <=> L-Glutamyl 5-phosphate + NADPH + H+ (R03313, EC 1.2.1.41). Catalysed by glutamate-5-semialdehyde dehydrogenase: ASPU41_17645.
(3) L-Glutamate 5-semialdehyde => (S)-1-Pyrroline-5-carboxylate. L-Glutamate 5-semialdehyde <=> (S)-1-Pyrroline-5-carboxylate + H2O (R03314). Non-enzymatic.
(4) (S)-1-Pyrroline-5-carboxylate => L-Proline. L-Proline + NADP+ <=> (S)-1-Pyrroline-5-carboxylate + NADPH + H+ (R01251, EC 1.5.1.2). Catalysed by pyrroline-5-carboxylate reductase: ASPU41_02545.

## Arginine biosynthesis, ornithine => arginine (module M00844, complete in this genome)
(1) Carbamoyl phosphate + L-Ornithine => L-Citrulline. Carbamoyl phosphate + L-Ornithine <=> Orthophosphate + L-Citrulline (R01398, EC 2.1.3.3). Catalysed by ornithine carbamoyltransferase: ASPU41_12785.
(2) L-Citrulline + L-Aspartate => N-(L-Arginino)succinate. ATP + L-Citrulline + L-Aspartate <=> AMP + Diphosphate + N-(L-Arginino)succinate (R01954, EC 6.3.4.5). Catalysed by argininosuccinate synthase: ASPU41_12795.
(3) N-(L-Arginino)succinate => L-Arginine + Fumarate. N-(L-Arginino)succinate <=> Fumarate + L-Arginine (R01086, EC 4.3.2.1). Catalysed by argininosuccinate lyase: ASPU41_12800.

## Methionine biosynthesis, aspartate => homoserine => methionine (module M00017, partly present)
(1) L-Aspartate => 4-Phospho-L-aspartate. Reaction R00480 (ASPU41_08425), as in step 1 of module M00016.
(2) 4-Phospho-L-aspartate => L-Aspartate 4-semialdehyde. Reaction R02291 (ASPU41_01090), as in step 2 of module M00016.
(3) L-Aspartate 4-semialdehyde => L-Homoserine. Reaction R01773 (ASPU41_19065), as in step 3 of module M00018. Alternatively: Reaction R01775 (ASPU41_19065), as in step 3 of module M00018.
(4) L-Homoserine => O-Succinyl-L-homoserine. Succinyl-CoA + L-Homoserine <=> CoA + O-Succinyl-L-homoserine (R01777, EC 2.3.1.46). Catalysed by homoserine O-acetyltransferase/O-succinyltransferase: ASPU41_11880.
(5) O-Succinyl-L-homoserine => L-Cystathionine. O-Succinyl-L-homoserine + L-Cysteine <=> L-Cystathionine + Succinate (R03260, EC 2.5.1.48). Catalysed by cystathionine gamma-synthase: ASPU41_01200, ASPU41_09125.
(6) From the product of step 3: L-Homoserine => O-Phospho-L-homoserine. Reaction R01771 (ASPU41_19055, ASPU41_17370), as in step 4 of module M00018.
(7) O-Phospho-L-homoserine => L-Cystathionine. Reaction R13363. No gene is listed for this step.
(8) L-Cystathionine => L-Homocysteine. Reaction R01286. No gene is listed for this step.
(9) L-Homocysteine => L-Methionine. 5-Methyltetrahydrofolate + L-Homocysteine <=> Tetrahydrofolate + L-Methionine (R00946, EC 2.1.1.13). Catalysed by 5-methyltetrahydrofolate--homocysteine methyltransferase: ASPU41_03510. Alternatively: 5-Methyltetrahydropteroyltri-L-glutamate + L-Homocysteine <=> Tetrahydropteroyltri-L-glutamate + L-Methionine (R04405, EC 2.1.1.14). Catalysed by 5-methyltetrahydropteroyltriglutamate--homocysteine methyltransferase: ASPU41_08275, ASPU41_17560.

## Tryptophan biosynthesis, chorismate => tryptophan (module M00023, partly present)
(1) Chorismate => Anthranilate. Chorismate + Ammonia <=> Anthranilate + Pyruvate + H2O (R00985, EC 4.1.3.27). Catalysed by anthranilate synthase component I: ASPU41_13750. Alternatively: Chorismate + L-Glutamine <=> Anthranilate + Pyruvate + L-Glutamate (R00986, EC 4.1.3.27). Catalysed by anthranilate synthase component I: ASPU41_13750.
(2) Anthranilate => N-(5-Phospho-D-ribosyl)anthranilate. N-(5-Phospho-D-ribosyl)anthranilate + Diphosphate <=> Anthranilate + 5-Phospho-alpha-D-ribose 1-diphosphate (R01073, EC 2.4.2.18). Catalysed by anthranilate phosphoribosyltransferase: ASPU41_16145.
(3) N-(5-Phospho-D-ribosyl)anthranilate <=> 1-(2-Carboxyphenylamino)-1-deoxy-D-ribulose 5-phosphate (R03509, EC 5.3.1.24). Catalysed by phosphoribosylanthranilate isomerase: ASPU41_04025; phosphoribosyl isomerase A: ASPU41_12600.
(4) 1-(2-Carboxyphenylamino)-1-deoxy-D-ribulose 5-phosphate => Indoleglycerol phosphate. 1-(2-Carboxyphenylamino)-1-deoxy-D-ribulose 5-phosphate <=> Indoleglycerol phosphate + CO2 + H2O (R03508, EC 4.1.1.48). Catalysed by indole-3-glycerol phosphate synthase: ASPU41_13765.
(5) Indoleglycerol phosphate => L-Tryptophan. L-Serine + Indoleglycerol phosphate <=> L-Tryptophan + D-Glyceraldehyde 3-phosphate + H2O (R02722, EC 4.2.1.20). Catalysed by tryptophan synthase alpha chain: ASPU41_13775; tryptophan synthase beta chain: ASPU41_13770.

## Phenylalanine biosynthesis, chorismate => phenylpyruvate => phenylalanine (module M00024, partly present)
(1) Chorismate <=> Prephenate (R01715, EC 5.4.99.5). Catalysed by chorismate mutase: ASPU41_03770, ASPU41_19555.
(2) Prephenate => Phenylpyruvate. Prephenate <=> Phenylpyruvate + H2O + CO2 (R01373, EC 4.2.1.51). Catalysed by prephenate dehydratase: ASPU41_06780.
(3) Phenylpyruvate => L-Phenylalanine. L-Phenylalanine + 2-Oxoglutarate <=> Phenylpyruvate + L-Glutamate (R00694, EC 2.6.1.1, 2.6.1.9). Catalysed by aspartate aminotransferase: ASPU41_00960, ASPU41_12305; histidinol-phosphate aminotransferase: ASPU41_05125, ASPU41_10320, ASPU41_12585; aspartate aminotransferase: ASPU41_01750.

## Tyrosine biosynthesis, chorismate => HPP => tyrosine (module M00025, partly present)
(1) Chorismate => Prephenate. Reaction R01715 (ASPU41_03770, ASPU41_19555), as in step 1 of module M00024.
(2) Prephenate => 3-(4-Hydroxyphenyl)pyruvate. Prephenate + NAD+ <=> 3-(4-Hydroxyphenyl)pyruvate + CO2 + NADH + H+ (R01728, EC 1.3.1.12). Catalysed by prephenate dehydrogenase: ASPU41_12985.
(3) 3-(4-Hydroxyphenyl)pyruvate => L-Tyrosine. L-Tyrosine + 2-Oxoglutarate <=> 3-(4-Hydroxyphenyl)pyruvate + L-Glutamate (R00734, EC 2.6.1.1, 2.6.1.9). Catalysed by aspartate aminotransferase: ASPU41_00960, ASPU41_12305; histidinol-phosphate aminotransferase: ASPU41_05125, ASPU41_10320, ASPU41_12585; aspartate aminotransferase: ASPU41_01750.

## Isoleucine biosynthesis, pyruvate => 2-oxobutanoate (module M00535, partly present)
(1) Pyruvate => (R)-2-Methylmalate. Reaction R07399. No gene is listed for this step.
(2) (R)-2-Methylmalate => 2-Methylmaleate. (R)-2-Methylmalate <=> 2-Methylmaleate + H2O (R03896, EC 4.2.1.35). Catalysed by 3-isopropylmalate/(R)-2-methylmalate dehydratase large subunit: ASPU41_18465; 3-isopropylmalate/(R)-2-methylmalate dehydratase small subunit: ASPU41_18460.
(3) 2-Methylmaleate => D-erythro-3-Methylmalate. 2-Methylmaleate + H2O <=> D-erythro-3-Methylmalate (R03898, EC 4.2.1.35). Catalysed by 3-isopropylmalate/(R)-2-methylmalate dehydratase large subunit: ASPU41_18465; 3-isopropylmalate/(R)-2-methylmalate dehydratase small subunit: ASPU41_18460.
(4) D-erythro-3-Methylmalate => 2-Oxobutanoate. 2-Oxobutanoate + CO2 + NADH + H+ <=> D-erythro-3-Methylmalate + NAD+ (R00994, EC 1.1.1.85). Catalysed by 3-isopropylmalate dehydrogenase: ASPU41_18535.

## Further reactions
L-Threonine => 2-Oxobutanoate. L-Threonine <=> 2-Oxobutanoate + Ammonia (R00996, EC 4.3.1.19). Catalysed by threonine dehydratase: ASPU41_11135.
L-Methionine => S-Adenosyl-L-methionine. Orthophosphate + Diphosphate + S-Adenosyl-L-methionine <=> ATP + L-Methionine + H2O (R00177, EC 2.5.1.6). Catalysed by S-adenosylmethionine synthetase: ASPU41_16870.
L-Arogenate => L-Phenylalanine. L-Arogenate <=> L-Phenylalanine + H2O + CO2 (R00691, EC 4.2.1.51). Catalysed by prephenate dehydratase: ASPU41_06780.
L-Serine => O-Acetyl-L-serine. L-Serine + Acetyl-CoA <=> O-Acetyl-L-serine + CoA (R00586, EC 2.3.1.30). Catalysed by serine O-acetyltransferase: ASPU41_17945.
L-Serine + L-Homocysteine => L-Cystathionine. L-Serine + L-Homocysteine <=> L-Cystathionine + H2O (R01290, EC 4.2.1.22). Catalysed by cystathionine beta-synthase: ASPU41_01205.
D-Ribose 5-phosphate => 5-Phospho-alpha-D-ribose 1-diphosphate. ATP + D-Ribose 5-phosphate <=> AMP + 5-Phospho-alpha-D-ribose 1-diphosphate (R01049, EC 2.7.6.1). Catalysed by ribose-phosphate pyrophosphokinase: ASPU41_11395.
L-Aspartate 4-semialdehyde => L-2,4-Diaminobutanoate. L-Glutamate + L-Aspartate 4-semialdehyde <=> 2-Oxoglutarate + L-2,4-Diaminobutanoate (R06977, EC 2.6.1.76). Catalysed by diaminobutyrate-2-oxoglutarate transaminase: ASPU41_18670.
Pyruvate => Oxaloacetate. ATP + Pyruvate + HCO3- <=> ADP + Orthophosphate + Oxaloacetate (R00344, EC 6.4.1.1). Catalysed by pyruvate carboxylase: ASPU41_13045.
3-Methyl-2-oxobutanoic acid => alpha-Isopropylmalate. alpha-Isopropylmalate + CoA <=> Acetyl-CoA + 3-Methyl-2-oxobutanoic acid + H2O (R01213, EC 2.3.3.13). Catalysed by 2-isopropylmalate synthase: ASPU41_16235.
alpha-Isopropylmalate => (2R,3S)-3-Isopropylmalate. (2R,3S)-3-Isopropylmalate <=> alpha-Isopropylmalate (R10170, EC 4.2.1.33). Catalysed by 3-isopropylmalate/(R)-2-methylmalate dehydratase large subunit: ASPU41_18465; 3-isopropylmalate/(R)-2-methylmalate dehydratase small subunit: ASPU41_18460.
(2R,3S)-3-Isopropylmalate => 4-Methyl-2-oxopentanoate. (2R,3S)-3-Isopropylmalate + NAD+ <=> 4-Methyl-2-oxopentanoate + CO2 + NADH + H+ (R10052, EC 1.1.1.85). Catalysed by 3-isopropylmalate dehydrogenase: ASPU41_18535.
L-Aspartate <=> Oxaloacetate. L-Aspartate + 2-Oxoglutarate <=> Oxaloacetate + L-Glutamate (R00355, EC 2.6.1.1). Catalysed by aspartate aminotransferase: ASPU41_00960, ASPU41_12305; aspartate aminotransferase: ASPU41_01750.
L-Glutamate => L-Glutamine. ATP + L-Glutamate + Ammonia <=> ADP + Orthophosphate + L-Glutamine (R00253, EC 6.3.1.2). Catalysed by glutamine synthetase: ASPU41_13260, ASPU41_13280, ASPU41_20500.
L-Glutamine => L-Glutamate. 2 L-Glutamate + NADP+ <=> L-Glutamine + 2-Oxoglutarate + NADPH + H+ (R00114, EC 1.4.1.13). Catalysed by glutamate synthase (NADPH) large chain: ASPU41_13785; glutamate synthase (NADPH) small chain: gltD (ASPU41_13790).
L-Threonine <=> Glycine. L-Threonine <=> Glycine + Acetaldehyde (R00751, EC 4.1.2.48). Catalysed by threonine aldolase: ASPU41_13580.
Glycine <=> L-Serine. 5,10-Methylenetetrahydrofolate + Glycine + H2O <=> Tetrahydrofolate + L-Serine (R00945, EC 2.1.2.1). Catalysed by glycine hydroxymethyltransferase: ASPU41_09345, ASPU41_10515, ASPU41_10895.
L-Serine => Pyruvate. L-Serine <=> Pyruvate + Ammonia (R00220, EC 4.3.1.17, 4.3.1.19). Catalysed by L-serine dehydratase: ASPU41_09350, ASPU41_21205; threonine dehydratase: ASPU41_11135.
2-Oxoglutarate <=> L-Glutamate. L-Alanine + 2-Oxoglutarate <=> Pyruvate + L-Glutamate (R00258, EC 2.6.1.2). Catalysed by alanine-synthesizing transaminase: ASPU41_00195.
(S)-1-Pyrroline-5-carboxylate => L-Proline. L-Proline + NAD+ <=> (S)-1-Pyrroline-5-carboxylate + NADH + H+ (R01248, EC 1.5.1.2). Catalysed by pyrroline-5-carboxylate reductase: ASPU41_02545.
L-Histidinol => L-Histidine. L-Histidinol + 2 NAD+ + H2O <=> L-Histidine + 2 NADH + 2 H+ (R01158, EC 1.1.1.23). Catalysed by histidinol dehydrogenase: ASPU41_13235.
L-Leucine <=> 4-Methyl-2-oxopentanoate. L-Leucine + 2-Oxoglutarate <=> 4-Methyl-2-oxopentanoate + L-Glutamate (R01090, EC 2.6.1.42). Catalysed by branched-chain amino acid aminotransferase: ASPU41_18530.

## Modules complete in this genome
Valine/isoleucine biosynthesis, pyruvate => valine / 2-oxobutanoate => isoleucine (M00019)
Serine biosynthesis, glycerate-3P => serine (M00020)
Cysteine biosynthesis, serine => cysteine (M00021)
Shikimate pathway, phosphoenolpyruvate + erythrose-4P => chorismate (M00022)
Histidine biosynthesis, PRPP => histidine (M00026)
Ornithine biosynthesis, glutamate => ornithine (M00028)
Formaldehyde assimilation, ribulose monophosphate pathway (M00345)
Citrate cycle, first carbon oxidation, oxaloacetate => 2-oxoglutarate (M00010)
Glycolysis, core module involving three-carbon compounds (M00002)
PRPP biosynthesis, ribose-5P => PRPP (M00005)
Pentose phosphate pathway, non-oxidative phase, fructose-6P => ribose-5P (M00007)
Proline biosynthesis, glutamate => proline (M00015)
Lysine biosynthesis, succinyl-DAP pathway, aspartate => lysine (M00016)
Threonine biosynthesis, aspartate => homoserine => threonine (M00018)
Isoleucine biosynthesis, threonine => 2-oxobutanoate => isoleucine (M00570)
Leucine biosynthesis, 2-oxoisovalerate => 2-oxoisocaproate (M00432)
Arginine biosynthesis, ornithine => arginine (M00844)
